iRC1080_updated (Total-RD/BioModTool): Arginine and proline metabolism;Urea cycle and metabolism of amino groups
Organism: an organism or community that the file does not name
6 reactions and 4 genes.

1. glutamate 5-kinase (GLU5K), EC 2.7.2.11
   ATP + L-Glutamate -> ADP + L-Glutamate 5-phosphate  (cytosol)
   Genes: CRv4_Au5.s17.g7160.t1

2. ornithine carbamoyltransferase (OCT), EC 2.1.3.3
   Carbamoyl phosphate + L-Ornithine <-> L-Citrulline + Phosphate  (cytosol)
   Genes: CRv4_Au5.s12.g2872.t1

3. argininosuccinate synthase (ARGSS), EC 6.3.4.5
   L-Aspartate + ATP + L-Citrulline -> AMP + N(omega)-(L-Arginino)succinate + 2 H+ + Diphosphate  (cytosol)
   Genes: CRv4_Au5.s9.g15792.t1

4. argininosuccinate lyase (ARGSL), EC 4.3.2.1
   N(omega)-(L-Arginino)succinate <-> L-Arginine + Fumarate  (cytosol)
   Genes: CRv4_Au5.s1.g1397.t1

5. ornithine carbamoyltransferase, chloroplast (OCTh), EC 2.1.3.3
   Carbamoyl phosphate + L-Ornithine <-> L-Citrulline + Phosphate  (chloroplast)
   Genes: CRv4_Au5.s12.g2872.t1

6. ornithine carbamoyltransferase, mitochondrial (OCTm), EC 2.1.3.3
   Carbamoyl phosphate + L-Ornithine <-> L-Citrulline + Phosphate  (mitochondria)
   Genes: CRv4_Au5.s12.g2872.t1